GCF_042849295.1 (pascalaldo/bigg_models_data): Methionine Metabolism
Organism: an organism or community that the file does not name
18 reactions and 27 genes.
The model file names no subsystems; reactions are grouped by the subsystem or pathway that their identifiers have in BiGG, VMH, KEGG or MetaCyc, so a group may be only a fragment of its pathway.

1. Homoserine O trans acetylase, EC 2.3.1.31
   Acetyl-CoA + L-Homoserine -> O Acetyl L homoserine + CoA  (cytosol)
   Genes: CLOINNGCF_042849295_01645 or CLOINNGCF_042849295_02050

2. O acetylhomoserine  thiol  lyase, EC 2.5.1.49
   O Acetyl L homoserine + Methanethiol -> Acetate + H+ + L-Methionine  (cytosol)
   Genes: CLOINNGCF_042849295_01450 and CLOINNGCF_042849295_02045

3. Methionine adenosyltransferase, EC 2.5.1.6
   ATP + H2O + L-Methionine -> S-Adenosyl-L-methionine + Phosphate + Diphosphate  (cytosol)
   Genes: CLOINNGCF_042849295_13805 or CLOINNGCF_042849295_20520 or CLOINNGCF_042849295_22910

4. Cytosine 5 methyltransferase, EC 2.1.1.37
   S-Adenosyl-L-methionine + Cytosine <-> 5-Methylcytosine + S-Adenosyl-L-homocysteine + H+  (cytosol)
   Genes: CLOINNGCF_042849295_03020

5. S-adenosylhomocysteine nucleosidase, EC 3.2.2.9
   S-Adenosyl-L-homocysteine + H2O -> Adenine + S-Ribosyl-L-homocysteine  (cytosol)
   Genes: CLOINNGCF_042849295_04790 or CLOINNGCF_042849295_14705

6. S-ribosylhomocysteine cleavage enzyme, EC 4.4.1.21
   S-Ribosyl-L-homocysteine -> 4,5-dihydroxy-2,3-pentanedione + L-Homocysteine  (cytosol)
   Genes: CLOINNGCF_042849295_22160

7. Adenosylhomocysteinase, EC 3.3.1.1
   S-Adenosyl-L-homocysteine + H2O <-> Adenosine + L-Homocysteine  (cytosol)
   Genes: CLOINNGCF_042849295_14705

8. Homocysteine S-methyltransferase, EC 2.1.1.10
   S-Adenosyl-L-methionine + L-Homocysteine -> S-Adenosyl-L-homocysteine + H+ + L-Methionine  (cytosol)
   Genes: CLOINNGCF_042849295_00650 or CLOINNGCF_042849295_09525

9. MS_1
   L-Homocysteine + 5 Methyltetrahydropteroyltri L glutamate C25H36N8O12 <-> Tetrahydropteroyltri L glutamate C24H34N8O12 + L-Methionine  (cytosol)

10. Methionine synthase, EC 2.1.1.13
   5-Methyltetrahydrofolate + L-Homocysteine -> H+ + L-Methionine + 5,6,7,8-Tetrahydrofolate  (cytosol)
   Genes: CLOINNGCF_042849295_09520 or CLOINNGCF_042849295_09525 or CLOINNGCF_042849295_14965

11. 5 methyltetrahydropteroyltriglutamate homocysteine S methyltransferase, EC 2.1.1.14
   L-Homocysteine + 5 Methyltetrahydropteroyltri L glutamate C25H36N8O12 -> Tetrahydropteroyltri L glutamate C24H34N8O12 + L-Methionine  (cytosol)
   Genes: CLOINNGCF_042849295_13500

12. O-succinylhomoserine lyase (H2S), EC 2.5.1.-, 2.5.1.48
   Hydrogen sulfide + O-Succinyl-L-homoserine <-> H+ + L-Homocysteine + Succinate  (cytosol)
   Genes: CLOINNGCF_042849295_01645

13. O acetylhomoserine  thiol  lyase, EC 2.5.1.49
   O Acetyl L homoserine + Hydrogen sulfide -> Acetate + H+ + L-Homocysteine  (cytosol)
   Genes: CLOINNGCF_042849295_01645 or CLOINNGCF_042849295_02045

14. Homoserine O-succinyltransferase, EC 2.3.1.46
   L-Homoserine + Succinyl-CoA -> CoA + O-Succinyl-L-homoserine  (cytosol)
   Genes: CLOINNGCF_042849295_02050

15. O-succinylhomoserine lyase (L-cysteine), EC 2.5.1.48
   L-Cysteine + O-Succinyl-L-homoserine -> L-Cystathionine + H+ + Succinate  (cytosol)
   Genes: CLOINNGCF_042849295_01645 or CLOINNGCF_042849295_02045

16. Cystathionine b-lyase, EC 4.4.1.8
   L-Cystathionine + H2O -> L-Homocysteine + Ammonium + Pyruvate  (cytosol)
   Genes: CLOINNGCF_042849295_00595 or CLOINNGCF_042849295_01030 or CLOINNGCF_042849295_05260 or CLOINNGCF_042849295_15170 or CLOINNGCF_042849295_22860

17. L-methionine-S-oxide reductase, EC 1.8.4.13, 1.8.4.14
   L-Methionine Sulfoxide + Reduced thioredoxin -> H2O + L-Methionine + Oxidized thioredoxin  (cytosol)
   Genes: CLOINNGCF_042849295_09830 or CLOINNGCF_042849295_15210 or CLOINNGCF_042849295_19390 or CLOINNGCF_042849295_22645 or (CLOINNGCF_042849295_07550 and CLOINNGCF_042849295_09830) or (CLOINNGCF_042849295_07550 and CLOINNGCF_042849295_15210) or (CLOINNGCF_042849295_09830 and CLOINNGCF_042849295_17100) or (CLOINNGCF_042849295_15210 and CLOINNGCF_042849295_17100) or (CLOINNGCF_042849295_15210 and CLOINNGCF_042849295_19390) or (CLOINNGCF_042849295_15210 and CLOINNGCF_042849295_22645)

18. L-methionine-R-sulfoxide reductase, EC 1.8.4.14
   L-methionine-R-sulfoxide + Reduced thioredoxin -> H2O + L-Methionine + Oxidized thioredoxin  (cytosol)
   Genes: CLOINNGCF_042849295_07550 or CLOINNGCF_042849295_09830 or CLOINNGCF_042849295_15210 or CLOINNGCF_042849295_19390 or CLOINNGCF_042849295_22645 or (CLOINNGCF_042849295_07550 and CLOINNGCF_042849295_09830) or (CLOINNGCF_042849295_07550 and CLOINNGCF_042849295_15210) or (CLOINNGCF_042849295_09830 and CLOINNGCF_042849295_17100) or (CLOINNGCF_042849295_15210 and CLOINNGCF_042849295_17100)

Genes: CLOINNGCF_042849295_04790, CLOINNGCF_042849295_14705, CLOINNGCF_042849295_01450, CLOINNGCF_042849295_02045, CLOINNGCF_042849295_01645, CLOINNGCF_042849295_00595, CLOINNGCF_042849295_01030, CLOINNGCF_042849295_05260, CLOINNGCF_042849295_15170, CLOINNGCF_042849295_22860, CLOINNGCF_042849295_03020, CLOINNGCF_042849295_00650, CLOINNGCF_042849295_09525, CLOINNGCF_042849295_02050, CLOINNGCF_042849295_13805, CLOINNGCF_042849295_20520, CLOINNGCF_042849295_22910, CLOINNGCF_042849295_09520, CLOINNGCF_042849295_14965, CLOINNGCF_042849295_09830, CLOINNGCF_042849295_15210, CLOINNGCF_042849295_19390, CLOINNGCF_042849295_22645, CLOINNGCF_042849295_07550, CLOINNGCF_042849295_17100, CLOINNGCF_042849295_13500, CLOINNGCF_042849295_22160